Pathway: Microbial metabolism in diverse environments - Brucella microti (part 2 of 2)
KEGG pathway bmr01120
Organism: Brucella microti (Prokaryotes > Bacteria > Alphaproteobacteria > Brucella)
Projected from a reference pathway through KEGG orthologs, so not all of it need apply to this organism.

Further reactions
  Succinate semialdehyde <=> Succinate. Succinate semialdehyde + NAD+ + H2O <=> Succinate + NADH + H+ (R00713, EC 1.2.1.16). Catalysed by succinate-semialdehyde dehydrogenase / glutarate-semialdehyde dehydrogenase: gabD, BMI_II1077, BMI_II396.
  Succinate semialdehyde <=> Succinate. Succinate semialdehyde + NADP+ + H2O <=> Succinate + NADPH + H+ (R00714, EC 1.2.1.16, 1.2.1.79). Catalysed by succinate-semialdehyde dehydrogenase / glutarate-semialdehyde dehydrogenase: gabD, BMI_II1077, BMI_II396.
  (S)-3-Hydroxybutanoyl-CoA <=> Acetoacetyl-CoA. (S)-3-Hydroxybutanoyl-CoA + NADP+ <=> Acetoacetyl-CoA + NADPH + H+ (R01976, EC 1.1.1.157). Catalysed by 3-hydroxybutyryl-CoA dehydrogenase: hbd, BMI_II1087, BMI_II220.
  Adipyl-CoA <=> 5-Carboxy-2-pentenoyl-CoA. Adipyl-CoA + FAD <=> 5-Carboxy-2-pentenoyl-CoA + FADH2 (R06943, EC 1.3.99.-). Catalysed by acyl-CoA dehydrogenase: BMI_II1089, BMI_II217.
  L-Glutamate <=> L-Glutamine. 2 L-Glutamate + NADP+ <=> L-Glutamine + 2-Oxoglutarate + NADPH + H+ (R00114, EC 1.4.1.13). Catalysed by glutamate synthase (NADPH) large chain: gltB; glutamate synthase (NADPH) small chain: gltD.
  L-Glutamate <=> 2-Oxoglutarate. L-Glutamate + NAD+ + H2O <=> 2-Oxoglutarate + Ammonia + NADH + H+ (R00243, EC 1.4.1.2). Catalysed by glutamate dehydrogenase: BMI_I1835.
  2-Oxoglutarate <=> Succinyl-CoA. 2-Oxoglutarate + CoA + NAD+ <=> Succinyl-CoA + CO2 + NADH + H+ (R08549, EC 1.2.1.105). Catalysed by 2-oxoglutarate dehydrogenase E1 component: sucA (BMI_I1945); dihydrolipoyl dehydrogenase: lpdA-1, lpdA-2, lpdA-3; 2-oxoglutarate dehydrogenase E2 component (dihydrolipoamide succinyltransferase): sucB (BMI_I1944).
  L-Glutamate <=> 4-Aminobutanoate. L-Glutamate <=> 4-Aminobutanoate + CO2 (R00261, EC 4.1.1.15). Catalysed by glutamate decarboxylase: gadB (BMI_II334).
  4-Aminobutanoate <=> Succinate semialdehyde. 4-Aminobutanoate + Pyruvate <=> Succinate semialdehyde + L-Alanine (R10178, EC 2.6.1.96). Catalysed by 4-aminobutyrate---pyruvate transaminase: BMI_I194.
  L-Glutamate <=> L-Glutamyl-tRNA(Glu). tRNA(Glu) + L-Glutamate + ATP <=> L-Glutamyl-tRNA(Glu) + Diphosphate + AMP (R05578, EC 6.1.1.17). Catalysed by glutamyl-tRNA synthetase: gltX-1 (BMI_I1018), gltX-2 (BMI_I1158).
  (S)-4-Amino-5-oxopentanoate <=> 5-Aminolevulinate. 5-Aminolevulinate <=> (S)-4-Amino-5-oxopentanoate (R02272, EC 5.4.3.8). Catalysed by glutamate-1-semialdehyde 2,1-aminomutase: BMI_II1109, BMI_II430.
  5-Aminolevulinate <=> Porphobilinogen. 2 5-Aminolevulinate <=> Porphobilinogen + 2 H2O (R00036, EC 4.2.1.24). Catalysed by porphobilinogen synthase: hemB (BMI_I755).
  Porphobilinogen <=> Hydroxymethylbilane. 4 Porphobilinogen + H2O <=> Hydroxymethylbilane + 4 Ammonia (R00084, EC 2.5.1.61). Catalysed by hydroxymethylbilane synthase: hemC (BMI_I1908).
  Hydroxymethylbilane <=> Uroporphyrinogen III. Hydroxymethylbilane <=> Uroporphyrinogen III + H2O (R03165, EC 4.2.1.75). Catalysed by uroporphyrinogen-III synthase: hemD (BMI_I1907).
  Uroporphyrinogen III <=> Precorrin 2. 2 S-Adenosyl-L-methionine + Uroporphyrinogen III <=> 2 S-Adenosyl-L-homocysteine + Precorrin 2 (R03194, EC 2.1.1.107). Catalysed by uroporphyrin-III C-methyltransferase / precorrin-2 dehydrogenase / sirohydrochlorin ferrochelatase: cysG (BMI_I182); uroporphyrin-III C-methyltransferase: cobA (BMI_I1310).
  Precorrin 2 <=> Sirohydrochlorin. Precorrin 2 + NAD+ <=> Sirohydrochlorin + NADH + H+ (R03947, EC 1.3.1.76). Catalysed by uroporphyrin-III C-methyltransferase / precorrin-2 dehydrogenase / sirohydrochlorin ferrochelatase: cysG.
  Isocitrate <=> Glyoxylate. Isocitrate <=> Succinate + Glyoxylate (R00479, EC 4.1.3.1). Catalysed by isocitrate/methylisocitrate lyase: aceA (BMI_I1629).
  3-Phospho-D-glycerate <=> 3-Phosphonooxypyruvate. 3-Phospho-D-glycerate + NAD+ <=> 3-Phosphonooxypyruvate + NADH + H+ (R01513, EC 1.1.1.95). Catalysed by D-3-phosphoglycerate dehydrogenase / 2-oxoglutarate reductase: serA-1 (BMI_I1706), serA-2 (BMI_II450).
  Glycerone phosphate <=> Methylglyoxal. Glycerone phosphate <=> Methylglyoxal + Orthophosphate (R01016, EC 4.2.3.3). Catalysed by methylglyoxal synthase: mgsA (BMI_II1042).
  D-Fructose 6-phosphate <=> D-Erythrose 4-phosphate. D-Fructose 6-phosphate + Orthophosphate <=> Acetyl phosphate + D-Erythrose 4-phosphate + H2O (R00761, EC 4.1.2.22). Catalysed by xylulose-5-phosphate/fructose-6-phosphate phosphoketolase: xfp (BMI_II382).
  D-Ribose 5-phosphate <=> 5-Phospho-alpha-D-ribose 1-diphosphate. ATP + D-Ribose 5-phosphate <=> AMP + 5-Phospho-alpha-D-ribose 1-diphosphate (R01049, EC 2.7.6.1). Catalysed by ribose-phosphate pyrophosphokinase: prsA (BMI_I1547).
  D-Lysine <=> 6-Amino-2-oxohexanoate. D-Lysine + 2-Oxo acid <=> 6-Amino-2-oxohexanoate + D-Amino acid (R02851, EC 2.6.1.21). Catalysed by D-alanine transaminase: BMI_II928.
  L-Serine <=> O-Acetyl-L-serine. L-Serine + Acetyl-CoA <=> O-Acetyl-L-serine + CoA (R00586, EC 2.3.1.30). Catalysed by serine O-acetyltransferase: cysE (BMI_I1273).
  Hydrogen sulfide + O-Acetyl-L-serine <=> Acetate + L-Cysteine. O-Acetyl-L-serine + Hydrogen sulfide <=> L-Cysteine + Acetate (R00897, EC 2.5.1.47). Catalysed by cysteine synthase: BMI_I1058, cysK (BMI_I1989).
  L-Serine <=> 5,10-Methylenetetrahydromethanopterin. L-Serine + 5,6,7,8-Tetrahydromethanopterin <=> 5,10-Methylenetetrahydromethanopterin + Glycine + H2O (R09099, EC 2.1.2.1). Catalysed by glycine hydroxymethyltransferase: glyA.
  2-Phospho-D-glycerate <=> 3-Phospho-D-glycerate (R01518, EC 5.4.2.11). Catalysed by 2,3-bisphosphoglycerate-dependent phosphoglycerate mutase: gpm (BMI_II1046).
  alpha-D-Glucose 6-phosphate <=> beta-D-Fructose 6-phosphate (R02740, EC 5.3.1.9). Catalysed by glucose-6-phosphate isomerase: pgi.
  3-Fumarylpyruvate <=> Fumarate + Pyruvate. 3-Fumarylpyruvate + H2O <=> Fumarate + Pyruvate (R01085, EC 3.7.1.20). Catalysed by fumarylpyruvate hydrolase: BMI_I66.
  4-Hydroxybenzoate <=> Phenol. 4-Hydroxybenzoate <=> Phenol + CO2 (R01238, EC 4.1.1.61). Catalysed by flavin prenyltransferase: BMI_II287.
  3,4-Dihydroxybenzoate <=> 3-Carboxy-cis,cis-muconate. 3,4-Dihydroxybenzoate + Oxygen <=> 3-Carboxy-cis,cis-muconate (R01631, EC 1.13.11.3). Catalysed by protocatechuate 3,4-dioxygenase, alpha subunit: pcaG (BMI_II643).
  4-Hydroxybenzoate <=> 3,4-Dihydroxybenzoate. 4-Hydroxybenzoate + Oxygen + NADPH + H+ <=> 3,4-Dihydroxybenzoate + NADP+ + H2O (R01298, EC 1.14.13.2). Catalysed by p-hydroxybenzoate 3-monooxygenase: pobA (BMI_II638).
  2,3-Dihydroxytoluene <=> 2-Hydroxy-6-keto-2,4-heptadienoate. 2,3-Dihydroxytoluene + Oxygen <=> 2-Hydroxy-6-keto-2,4-heptadienoate (R04089, EC 1.13.11.2). Catalysed by catechol 2,3-dioxygenase: hpaD; catechol 2,3-dioxygenase: BMI_I845.
  S-(Hydroxymethyl)glutathione <=> S-Formylglutathione. S-(Hydroxymethyl)glutathione + NAD+ <=> S-Formylglutathione + NADH + H+ (R06983, EC 1.1.1.284). Catalysed by S-(hydroxymethyl)glutathione dehydrogenase / alcohol dehydrogenase: BMI_I133.
  S-Formylglutathione <=> Formate. S-Formylglutathione + H2O <=> Formate + Glutathione (R00527, EC 3.1.2.12). Catalysed by S-formylglutathione hydrolase: fghA (BMI_I130).
  2-Dehydro-3-deoxy-D-gluconate <=> (4S)-4,6-Dihydroxy-2,5-dioxohexanoate. 2-Dehydro-3-deoxy-D-gluconate + NAD+ <=> (4S)-4,6-Dihydroxy-2,5-dioxohexanoate + NADH + H+ (R01542, EC 1.1.1.127). Catalysed by 2-dehydro-3-deoxy-D-gluconate 5-dehydrogenase: BMI_II974.
  L-Aspartate 4-semialdehyde <=> (2S,4S)-4-Hydroxy-2,3,4,5-tetrahydrodipicolinate. L-Aspartate 4-semialdehyde + Pyruvate <=> (2S,4S)-4-Hydroxy-2,3,4,5-tetrahydrodipicolinate + H2O (R10147, EC 4.3.3.7). Catalysed by 4-hydroxy-tetrahydrodipicolinate synthase: dapA (BMI_I645), BMI_II403.
  2-Oxohept-3-enedioate <=> 2,4-Dihydroxyhept-2-enedioate. 2-Oxohept-3-enedioate + H2O <=> 2,4-Dihydroxyhept-2-enedioate (R04132, EC 4.2.1.-). Catalysed by 2-oxo-hept-3-ene-1,7-dioate hydratase: hpaH (BMI_II1164).
  3-Hydroxypimeloyl-CoA <=> 3-Oxopimeloyl-CoA. 3-Hydroxypimeloyl-CoA + NAD+ <=> 3-Oxopimeloyl-CoA + NADH + H+ (R05305, EC 1.1.1.35). Catalysed by 3-hydroxyacyl-CoA dehydrogenase / enoyl-CoA hydratase / 3-hydroxybutyryl-CoA epimerase: fadB.
  Xanthine <=> Urate. Xanthine + NAD+ + H2O <=> Urate + NADH + H+ (R02103, EC 1.17.1.4). Catalysed by xanthine dehydrogenase small subunit: xdhA (BMI_I354); xanthine dehydrogenase large subunit: xdhB (BMI_I355).
  5-Hydroxyisourate <=> 5-Hydroxy-2-oxo-4-ureido-2,5-dihydro-1H-imidazole-5-carboxylate. 5-Hydroxyisourate + H2O <=> 5-Hydroxy-2-oxo-4-ureido-2,5-dihydro-1H-imidazole-5-carboxylate (R06601, EC 3.5.2.17). Catalysed by 5-hydroxyisourate hydrolase: BMI_I509.
  (S)-Allantoin <=> Allantoate. (S)-Allantoin + H2O <=> Allantoate (R02425, EC 3.5.2.5). Catalysed by allantoinase: BMI_I352.
  Urea <=> HCO3- + Ammonia. Urea + 2 H2O <=> HCO3- + 2 Ammonia (R13420, EC 3.5.1.5). Catalysed by urease subunit alpha: ureC-2 (BMI_I1368), ureC (BMI_I275); urease subunit beta: ureB-2 (BMI_I1367), ureB (BMI_I274); urease subunit gamma: ureA-2 (BMI_I1366), ureA (BMI_I273).
  Ammonia <=> L-Glutamine. ATP + L-Glutamate + Ammonia <=> ADP + Orthophosphate + L-Glutamine (R00253, EC 6.3.1.2). Catalysed by glutamine synthetase: glnA (BMI_I1005), BMI_II725, BMI_II761.
  (S)-Ureidoglycine <=> (S)-Ureidoglycolate. (S)-Ureidoglycine + H2O <=> (S)-Ureidoglycolate + Ammonia (R05554, EC 3.5.3.26). Catalysed by (S)-ureidoglycine aminohydrolase: BMI_I351.
  Acrylic acid <=> Acrylamide. Acrylic acid + Ammonia <=> Acrylamide + H2O (R05551, EC 3.5.1.4). Catalysed by amidase: BMI_II1104, BMI_II99.
  3'-Phosphoadenylyl sulfate <=> Adenylyl sulfate. 3'-Phosphoadenylyl sulfate + H2O <=> Adenylyl sulfate + Orthophosphate (R00508, EC 3.1.3.7). Catalysed by 3'(2'), 5'-bisphosphate nucleotidase: cysQ (BMI_I198).
  O-Succinyl-L-homoserine + Hydrogen sulfide <=> L-Homocysteine + Succinate (R01288, EC 2.5.1.-). Catalysed by O-succinylhomoserine sulfhydrylase: metZ (BMI_I311).
  3-Oxoadipate <=> 3-Oxoadipyl-CoA. Succinyl-CoA + 3-Oxoadipate <=> Succinate + 3-Oxoadipyl-CoA (R02990, EC 2.8.3.6). Catalysed by 3-oxoadipate CoA-transferase, alpha subunit: pcaI (BMI_II635); 3-oxoadipate CoA-transferase, beta subunit: pcaJ (BMI_II634).
  Thiosulfate <=> Sulfite. Thiosulfate + Cyanide ion <=> Sulfite + Thiocyanate (R01931, EC 2.8.1.1). Catalysed by thiosulfate/3-mercaptopyruvate sulfurtransferase: BMI_I1060.
  D-Glucose 1-phosphate <=> UDP-glucose. UTP + D-Glucose 1-phosphate <=> Diphosphate + UDP-glucose (R00289, EC 2.7.7.9). Catalysed by UTP--glucose-1-phosphate uridylyltransferase: galU (BMI_II73).
  UDP-glucose <=> UDP-glucuronate. UDP-glucose + H2O + 2 NAD+ <=> UDP-glucuronate + 2 NADH + 2 H+ (R00286, EC 1.1.1.22). Catalysed by UDPglucose 6-dehydrogenase: ugd (BMI_II539).
  O-Phospho-L-serine <=> L-Serine. O-Phospho-L-serine + H2O <=> L-Serine + Orthophosphate (R00582, EC 3.1.3.3). Catalysed by phosphoserine phosphatase: serB (BMI_I1402).
  Ethanol <=> Acetaldehyde. Ethanol + NAD+ <=> Acetaldehyde + NADH + H+ (R00754, EC 1.1.1.1). Catalysed by alcohol dehydrogenase: BMI_I849, BMI_II727; S-(hydroxymethyl)glutathione dehydrogenase / alcohol dehydrogenase: BMI_I133; alcohol dehydrogenase, propanol-preferring: BMI_I1066, BMI_I207.
  D-Fructose 1-phosphate <=> Glycerone phosphate. D-Fructose 1-phosphate <=> Glycerone phosphate + D-Glyceraldehyde (R02568, EC 4.1.2.13). Catalysed by fructose-bisphosphate aldolase, class II: fbaA.
  alpha-D-Glucose <=> beta-D-Glucose (R01602, EC 5.1.3.3). Catalysed by aldose 1-epimerase: galM (BMI_I854).
  beta-D-Glucose <=> beta-D-Glucose 6-phosphate. ATP + beta-D-Glucose <=> ADP + beta-D-Glucose 6-phosphate (R01600, EC 2.7.1.2). Catalysed by glucokinase: glk (BMI_II1043).
  alpha-D-Glucose <=> alpha-D-Glucose 6-phosphate. ATP + alpha-D-Glucose <=> ADP + alpha-D-Glucose 6-phosphate (R01786, EC 2.7.1.2). Catalysed by glucokinase: glk.
  D-Glucose 1-phosphate <=> alpha-D-Glucose 6-phosphate (R00959, EC 5.4.2.2). Catalysed by phosphoglucomutase: pgm (BMI_I61).
  Butanoyl-CoA <=> Crotonoyl-CoA. Butanoyl-CoA + FAD <=> FADH2 + Crotonoyl-CoA (R01175, EC 1.3.8.1). Catalysed by butyryl-CoA dehydrogenase: BMI_II444.
  myo-Inositol <=> 2,4,6/3,5-Pentahydroxycyclohexanone. myo-Inositol + NAD+ <=> 2,4,6/3,5-Pentahydroxycyclohexanone + NADH + H+ (R01183, EC 1.1.1.18). Catalysed by myo-inositol 2-dehydrogenase / D-chiro-inositol 1-dehydrogenase: idhA (BMI_II705).
  2,4,6/3,5-Pentahydroxycyclohexanone <=> 3D-3,5/4-Trihydroxycyclohexane-1,2-dione. 2,4,6/3,5-Pentahydroxycyclohexanone <=> 3D-3,5/4-Trihydroxycyclohexane-1,2-dione + H2O (R02782, EC 4.2.1.44). Catalysed by inosose dehydratase: iolE (BMI_II709).
  3D-3,5/4-Trihydroxycyclohexane-1,2-dione <=> 5-Deoxy-D-glucuronate. 3D-3,5/4-Trihydroxycyclohexane-1,2-dione + H2O <=> 5-Deoxy-D-glucuronate (R08603, EC 3.7.1.22). Catalysed by 3D-(3,5/4)-trihydroxycyclohexane-1,2-dione acylhydrolase (decyclizing): iolD (BMI_II708).
  5-Deoxy-D-glucuronate <=> 2-Deoxy-5-keto-D-gluconic acid (R08503, EC 5.3.1.30). Catalysed by 5-deoxy-glucuronate isomerase: iolB (BMI_II710).
  D-Glucuronate <=> D-Fructuronate (R01482, EC 5.3.1.12). Catalysed by glucuronate isomerase: BMI_II806.
  Pyridoxamine <=> Pyridoxal. Pyridoxamine + H2O + Oxygen <=> Pyridoxal + Ammonia + Hydrogen peroxide (R01710, EC 1.4.3.5). Catalysed by pyridoxamine 5'-phosphate oxidase: pdxH (BMI_I420).
  Pyridoxine <=> Pyridoxal. Pyridoxine + Oxygen <=> Pyridoxal + Hydrogen peroxide (R01711, EC 1.4.3.5). Catalysed by pyridoxamine 5'-phosphate oxidase: pdxH.
  L-Homoserine <=> O-Phospho-L-homoserine. ATP + L-Homoserine <=> ADP + O-Phospho-L-homoserine (R01771, EC 2.7.1.39). Catalysed by homoserine kinase type II: thrB (BMI_I478).
  O-Phospho-L-homoserine <=> L-Threonine. O-Phospho-L-homoserine + H2O <=> L-Threonine + Orthophosphate (R01466, EC 4.2.3.1). Catalysed by threonine synthase: thrC (BMI_I486).
  L-Threonine <=> Glycine. L-Threonine <=> Glycine + Acetaldehyde (R00751, EC 4.1.2.48). Catalysed by threonine aldolase: BMI_II54.
  L-Homoserine <=> L-Aspartate 4-semialdehyde. L-Homoserine + NAD+ <=> L-Aspartate 4-semialdehyde + NADH + H+ (R01773, EC 1.1.1.3). Catalysed by homoserine dehydrogenase: hom (BMI_I1285).
  L-Homoserine <=> L-Aspartate 4-semialdehyde. L-Homoserine + NADP+ <=> L-Aspartate 4-semialdehyde + NADPH + H+ (R01775, EC 1.1.1.3). Catalysed by homoserine dehydrogenase: hom.
  L-Homoserine <=> O-Succinyl-L-homoserine. Succinyl-CoA + L-Homoserine <=> CoA + O-Succinyl-L-homoserine (R01777, EC 2.3.1.46). Catalysed by homoserine O-succinyltransferase/O-acetyltransferase: metA (BMI_II482).
  2,4-Diketo-3-deoxy-L-fuconate <=> (S)-Lactate. 2,4-Diketo-3-deoxy-L-fuconate + H2O <=> (S)-Lactate + Pyruvate (R10691, EC 3.7.1.26). Catalysed by 2,4-didehydro-3-deoxy-L-rhamnonate hydrolase: BMI_I247.
  D-Mannonate <=> D-Fructuronate. D-Mannonate + NAD+ <=> D-Fructuronate + NADH + H+ (R02454, EC 1.1.1.57). Catalysed by fructuronate reductase: BMI_II805.
  N-Succinyl-LL-2,6-diaminoheptanedioate <=> LL-2,6-Diaminoheptanedioate. N-Succinyl-LL-2,6-diaminoheptanedioate + H2O <=> Succinate + LL-2,6-Diaminoheptanedioate (R02734, EC 3.5.1.18). Catalysed by succinyl-diaminopimelate desuccinylase: dapE (BMI_II1025).
  LL-2,6-Diaminoheptanedioate <=> meso-2,6-Diaminoheptanedioate (R02735, EC 5.1.1.7). Catalysed by diaminopimelate epimerase: dapF (BMI_I1954).
  meso-2,6-Diaminoheptanedioate <=> L-Lysine. meso-2,6-Diaminoheptanedioate <=> L-Lysine + CO2 (R00451, EC 4.1.1.20). Catalysed by diaminopimelate decarboxylase: lysA (BMI_I2006).
  L-Fuculose 1-phosphate <=> (S)-Lactaldehyde + Glycerone phosphate. L-Fuculose 1-phosphate <=> Glycerone phosphate + (S)-Lactaldehyde (R02262, EC 4.1.2.17). Catalysed by L-fuculose-phosphate aldolase: BMI_II1111.
  2-Carboxy-2,5-dihydro-5-oxofuran-2-acetate <=> 3-Carboxy-cis,cis-muconate (R03307, EC 5.5.1.2). Catalysed by 3-carboxy-cis,cis-muconate cycloisomerase: pcaB (BMI_II644).
  2-Carboxy-2,5-dihydro-5-oxofuran-2-acetate <=> 2-Oxo-2,3-dihydrofuran-5-acetate. 2-Carboxy-2,5-dihydro-5-oxofuran-2-acetate <=> 2-Oxo-2,3-dihydrofuran-5-acetate + CO2 (R03470, EC 4.1.1.44). Catalysed by 4-carboxymuconolactone decarboxylase: pcaC (BMI_II641).
  3-Hydroxy-3-(4-methylpent-3-en-1-yl)glutaryl-CoA <=> 7-Methyl-3-oxo-6-octenoyl-CoA. 3-Hydroxy-3-(4-methylpent-3-en-1-yl)glutaryl-CoA <=> 7-Methyl-3-oxo-6-octenoyl-CoA + Acetate (R08090, EC 4.1.3.4). Catalysed by hydroxymethylglutaryl-CoA lyase: mvaB (BMI_I17).
  (2E)-5-Methylhexa-2,4-dienoyl-CoA <=> 3-Hydroxy-5-methylhex-4-enoyl-CoA. (2E)-5-Methylhexa-2,4-dienoyl-CoA + H2O <=> 3-Hydroxy-5-methylhex-4-enoyl-CoA (R08093, EC 4.2.1.17). Catalysed by enoyl-CoA hydratase: BMI_I2205, BMI_II1088, BMI_II219; 3-hydroxyacyl-CoA dehydrogenase / enoyl-CoA hydratase / 3-hydroxybutyryl-CoA epimerase: fadB.
  3-Hydroxy-5-methylhex-4-enoyl-CoA <=> 5-Methyl-3-oxo-4-hexenoyl-CoA. 3-Hydroxy-5-methylhex-4-enoyl-CoA + NAD+ <=> 5-Methyl-3-oxo-4-hexenoyl-CoA + NADH + H+ (R08094, EC 1.1.1.35). Catalysed by 3-hydroxyacyl-CoA dehydrogenase / enoyl-CoA hydratase / 3-hydroxybutyryl-CoA epimerase: fadB.
  O-Phospho-L-serine <=> 3-Phosphonooxypyruvate. O-Phospho-L-serine + 2-Oxoglutarate <=> 3-Phosphonooxypyruvate + L-Glutamate (R04173, EC 2.6.1.52). Catalysed by phosphoserine aminotransferase: serC (BMI_I1707).
  2,3,4,5-Tetrahydrodipicolinate <=> (2S,4S)-4-Hydroxy-2,3,4,5-tetrahydrodipicolinate. 2,3,4,5-Tetrahydrodipicolinate + NAD+ + H2O <=> (2S,4S)-4-Hydroxy-2,3,4,5-tetrahydrodipicolinate + NADH + H+ (R04198, EC 1.17.1.8). Catalysed by 4-hydroxy-tetrahydrodipicolinate reductase: dapB (BMI_II1045).
  2,3,4,5-Tetrahydrodipicolinate <=> (2S,4S)-4-Hydroxy-2,3,4,5-tetrahydrodipicolinate. 2,3,4,5-Tetrahydrodipicolinate + NADP+ + H2O <=> (2S,4S)-4-Hydroxy-2,3,4,5-tetrahydrodipicolinate + NADPH + H+ (R04199, EC 1.17.1.8). Catalysed by 4-hydroxy-tetrahydrodipicolinate reductase: dapB.
  2,3,4,5-Tetrahydrodipicolinate <=> N-Succinyl-2-L-amino-6-oxoheptanedioate. Succinyl-CoA + 2,3,4,5-Tetrahydrodipicolinate + H2O <=> CoA + N-Succinyl-2-L-amino-6-oxoheptanedioate (R04365, EC 2.3.1.117). Catalysed by 2,3,4,5-tetrahydropyridine-2,6-dicarboxylate N-succinyltransferase: dapD (BMI_II1022).
  N-Succinyl-LL-2,6-diaminoheptanedioate <=> N-Succinyl-2-L-amino-6-oxoheptanedioate. N-Succinyl-LL-2,6-diaminoheptanedioate + 2-Oxoglutarate <=> N-Succinyl-2-L-amino-6-oxoheptanedioate + L-Glutamate (R04475, EC 2.6.1.17). Catalysed by acetylornithine/N-succinyldiaminopimelate aminotransferase: argD (BMI_I307).
  3-Sulfocatechol <=> 2-Hydroxymuconate. 3-Sulfocatechol + Oxygen + H2O <=> 2-Hydroxymuconate + Sulfite (R07795, EC 1.13.11.2). Catalysed by catechol 2,3-dioxygenase: hpaD; catechol 2,3-dioxygenase: BMI_I845.
  Chloroacetaldehyde <=> Chloroacetic acid. Chloroacetaldehyde + NAD+ + H2O <=> Chloroacetic acid + NADH + H+ (R05286, EC 1.2.1.3). Catalysed by aldehyde dehydrogenase (NAD+): BMI_II1007, BMI_II669.
  Chloroacetic acid <=> Glycolate. Chloroacetic acid + H2O <=> Glycolate + Hydrochloric acid (R05287, EC 3.8.1.2). Catalysed by 2-haloacid dehalogenase: BMI_I494, BMI_I564.
  trans-3-Chloro-2-propene-1-ol <=> trans-3-Chloroallyl aldehyde. trans-3-Chloro-2-propene-1-ol + NAD+ <=> trans-3-Chloroallyl aldehyde + NADH + H+ (R05233, EC 1.1.1.1). Catalysed by alcohol dehydrogenase: BMI_I849, BMI_II727; S-(hydroxymethyl)glutathione dehydrogenase / alcohol dehydrogenase: BMI_I133; alcohol dehydrogenase, propanol-preferring: BMI_I1066, BMI_I207.
  trans-3-Chloroallyl aldehyde <=> trans-3-Chloroacrylic acid. trans-3-Chloroallyl aldehyde + H2O <=> trans-3-Chloroacrylic acid + 2 H+ (R05237, EC 1.2.1.3). Catalysed by aldehyde dehydrogenase (NAD+): BMI_II1007, BMI_II669.
  cis-3-Chloro-2-propene-1-ol <=> cis-3-Chloroallyl aldehyde. cis-3-Chloro-2-propene-1-ol + NAD+ <=> cis-3-Chloroallyl aldehyde + NADH + H+ (R05234, EC 1.1.1.1). Catalysed by alcohol dehydrogenase: BMI_I849, BMI_II727; S-(hydroxymethyl)glutathione dehydrogenase / alcohol dehydrogenase: BMI_I133; alcohol dehydrogenase, propanol-preferring: BMI_I1066, BMI_I207.
  cis-3-Chloroallyl aldehyde <=> cis-3-Chloroacrylic acid. cis-3-Chloroallyl aldehyde + H2O <=> cis-3-Chloroacrylic acid + 2 H+ (R05238, EC 1.2.1.3). Catalysed by aldehyde dehydrogenase (NAD+): BMI_II1007, BMI_II669.
  3-Vinylcatechol <=> 2-Hydroxy-6-oxoocta-2,4,7-trienoate. 3-Vinylcatechol + Oxygen <=> 2-Hydroxy-6-oxoocta-2,4,7-trienoate (R05404, EC 1.13.11.2). Catalysed by catechol 2,3-dioxygenase: hpaD; catechol 2,3-dioxygenase: BMI_I845.
  Phenylpropanoate <=> cis-3-(Carboxy-ethyl)-3,5-cyclo-hexadiene-1,2-diol. Phenylpropanoate + Oxygen + NADH + H+ <=> cis-3-(Carboxy-ethyl)-3,5-cyclo-hexadiene-1,2-diol + NAD+ (R06782, EC 1.14.12.19). Catalysed by 3-phenylpropionate/trans-cinnamate dioxygenase ferredoxin reductase component: BMI_II722.
  4-Chlorocatechol <=> 5-Chloro-2-hydroxymuconic semialdehyde. 4-Chlorocatechol + Oxygen <=> 5-Chloro-2-hydroxymuconic semialdehyde (R05406, EC 1.13.11.2). Catalysed by catechol 2,3-dioxygenase: hpaD; catechol 2,3-dioxygenase: BMI_I845.
  Lactoyl-CoA <=> (S)-Lactate. Lactoyl-CoA + Acetate <=> (S)-Lactate + Acetyl-CoA (R05508, EC 2.8.3.1). Catalysed by propionate CoA-transferase: BMI_I2069.
  D-Mannonate <=> 2-Dehydro-3-deoxy-D-gluconate. D-Mannonate <=> 2-Dehydro-3-deoxy-D-gluconate + H2O (R05606, EC 4.2.1.8). Catalysed by mannonate dehydratase: uxuA (BMI_II808).
  1-Hydroxymethylnaphthalene <=> 1-Naphthaldehyde. 1-Hydroxymethylnaphthalene + NAD+ <=> 1-Naphthaldehyde + NADH + H+ (R06917, EC 1.1.1.1). Catalysed by alcohol dehydrogenase: BMI_I849, BMI_II727; S-(hydroxymethyl)glutathione dehydrogenase / alcohol dehydrogenase: BMI_I133; alcohol dehydrogenase, propanol-preferring: BMI_I1066, BMI_I207.
  (2-Naphthyl)methanol <=> 2-Naphthaldehyde. (2-Naphthyl)methanol + NAD+ <=> 2-Naphthaldehyde + NADH + H+ (R06927, EC 1.1.1.1). Catalysed by alcohol dehydrogenase: BMI_I849, BMI_II727; S-(hydroxymethyl)glutathione dehydrogenase / alcohol dehydrogenase: BMI_I133; alcohol dehydrogenase, propanol-preferring: BMI_I1066, BMI_I207.
  2-Phenylacetamide <=> Phenylacetic acid. 2-Phenylacetamide + H2O <=> Phenylacetic acid + Ammonia (R02540, EC 3.5.1.4). Catalysed by amidase: BMI_II1104, BMI_II99.
  Benzamide <=> Benzoate. Benzamide + H2O <=> Benzoate + Ammonia (R05590, EC 3.5.1.4). Catalysed by amidase: BMI_II1104, BMI_II99.
  Trinitrotoluene <=> 4-Hydroxylamino-2,6-dinitrotoluene. Trinitrotoluene + 2 NADPH + 2 H+ <=> 4-Hydroxylamino-2,6-dinitrotoluene + 2 NADP+ + H2O (R08014, EC 1.-.-.-). Catalysed by N-ethylmaleimide reductase: BMI_II896.
  Trinitrotoluene <=> 4-Hydroxylamino-2,6-dinitrotoluene. Trinitrotoluene + 2 NADH + 2 H+ <=> 4-Hydroxylamino-2,6-dinitrotoluene + 2 NAD+ + H2O (R08017, EC 1.-.-.-). Catalysed by N-ethylmaleimide reductase: BMI_II896.
  Trinitrotoluene <=> 2-Hydroxylamino-4,6-dinitrotoluene. Trinitrotoluene + 2 NADH + 2 H+ <=> 2-Hydroxylamino-4,6-dinitrotoluene + 2 NAD+ + H2O (R08042, EC 1.-.-.-). Catalysed by N-ethylmaleimide reductase: BMI_II896.
  L-Fuconate <=> 2-Dehydro-3-deoxy-L-fuconate. L-Fuconate <=> 2-Dehydro-3-deoxy-L-fuconate + H2O (R03688, EC 4.2.1.68). Catalysed by L-fuconate dehydratase: BMI_I248.
  2-Dehydro-3-deoxy-L-fuconate <=> 2,4-Diketo-3-deoxy-L-fuconate. 2-Dehydro-3-deoxy-L-fuconate + NAD+ <=> 2,4-Diketo-3-deoxy-L-fuconate + NADH + H+ (R10690, EC 1.1.1.434). Catalysed by 2-dehydro-3-deoxy-L-fuconate 4-dehydrogenase: BMI_I246.
  1D-chiro-Inositol <=> 1-Keto-D-chiro-inositol. 1D-chiro-Inositol + NAD+ <=> 1-Keto-D-chiro-inositol + NADH + H+ (R09951, EC 1.1.1.369). Catalysed by myo-inositol 2-dehydrogenase / D-chiro-inositol 1-dehydrogenase: idhA.

Other genes on the map
  fucU (BMI_I1349): fucose operon fucU protein [K02431; EC 5.1.3.29]
  BMI_I1029: ferredoxin, 2Fe-2S [K04755]

Modules complete in this genome
  Pentose phosphate pathway (Pentose phosphate cycle) (M00004)
  Pentose phosphate pathway, oxidative phase, glucose-6P => ribulose-5P (M00006)
  Pentose phosphate pathway, non-oxidative phase, fructose-6P => ribose-5P (M00007)
  Entner-Doudoroff pathway, glucose-6P => glyceraldehyde-3P + pyruvate (M00008)
  Assimilatory sulfate reduction, sulfate => H2S (M00176)
  Denitrification, nitrate => nitrogen (M00529)
  CAM (Crassulacean acid metabolism), light (M00169)
